EMBL GEMs Enterococcus phoeniculicola ATCC BAA 412: Amino acids and related molecules
Organism: Enterococcus phoeniculicola ATCC BAA 412
11 reactions and 8 genes.
The model file names no subsystems; reactions are grouped by the subsystem or pathway that their identifiers have in BiGG, VMH, KEGG or MetaCyc, so a group may be only a fragment of its pathway.

1. Tetrahydrodipicolinate acetyltransferase (APATi), EC 2.3.1.-, 2.3.1.89
   Acetyl-CoA + H2O + 2,3,4,5-Tetrahydrodipicolinate => CoA + N Acetyl L 2 amino 6 oxopimelate  (cytosol)
   Genes: WP_010767602.1

2. Acetyl L L diaminopimelate aminotransferase (APTA1i)
   L-Glutamate + N Acetyl L 2 amino 6 oxopimelate => 2-Oxoglutarate + N6 Acetyl LL 2 6 diaminopimelate  (cytosol)
   Genes: WP_010769058.1

3. N6 acetyl LL 2 6 diaminoheptanedioate amidohydrolase (ADPDA)
   H2O + N6 Acetyl LL 2 6 diaminopimelate <=> LL-2,6-Diaminoheptanedioate + Acetate  (cytosol)
   Genes: WP_010767607.1

4. 3 hydroxyisobutyrate dehydrogenase (HIBD)
   NAD+ + 3-Hydroxy-2-methylpropanoate => H+ + NADH + 2R 2 Methyl 3 oxopropanoate  (cytosol)

5. Imidazolonepropionase (IZPN_1), EC 3.5.2, 3.5.2.7
   H2O + 4-Imidazolone-5-propanoate => N-Formimidoyl-L-glutamate  (cytosol)
   Genes: WP_010769936.1

6. Methylmalonate semialdehyde dehydrogenase  acylating (MMSDHir)
   CoA + NAD+ + S Methylmalonate semialdehyde => CO2 + NADH + Propanoyl-CoA  (cytosol)
   Genes: WP_010769893.1

7. Ornithine carbamoyltransferase (OCBT_1), EC 2.1.3.3
   Carbamoyl phosphate + L Ornithine <=> L-Citrulline + H+ + Phosphate  (cytosol)
   Genes: WP_010766851.1

8. L methionine R oxide reductase  trdrd (METSR_R1)
   Reduced thioredoxin + L methionine R oxide => H2O + L-Methionine + Oxidized thioredoxin  (cytosol)
   Genes: WP_010768034.1

9. L methionine R oxide  H2O2 (METSR_R2)
   Hydrogen peroxide + L-Methionine => H2O + L methionine R oxide  (cytosol)
   Genes: WP_010768034.1

10. L methionine S oxide reductase  H2O2 (METSR_S2)
   Hydrogen peroxide + L-Methionine => H2O + L Methionine S oxide  (cytosol)
   Genes: WP_010766713.1

11. L methionine S oxide reductase  trdrd (METSR_S1), EC 1.8.4.13, 1.8.4.14
   Reduced thioredoxin + L Methionine S oxide => H2O + L-Methionine + Oxidized thioredoxin  (cytosol)
   Genes: WP_010766713.1